One subsystem of BF (cumbof/muODE), a genome-scale metabolic model of an organism or community that the file does not name: 4 reactions and 3 genes.

- ATP + NH3 + L-Glutamate → H+ + ADP + Phosphate + L-Glutamine in the cytosol. L-Glutamate:ammonia ligase (ADP-forming) (EC 6.3.1.2), encoded by CR626927_1_911. KEGG R00253; MetaNetX MNXR100024.
- L-Aspartate → NH3 + Fumarate in the cytosol. L-Aspartate ammonia-lyase (EC 4.3.1.1), encoded by CR626927_1_2823 or CR626927_1_3962. KEGG R00490; MetaNetX MNXR96099.
- ATP + NH3 + Undecaprenyl-diphospho-N-acetylmuramoyl-(N-acetylglucosamine)-L-alanyl-D-glutamyl-L-lysyl-D-alanyl-D-alanine → H+ + ADP + Phosphate + Undecaprenyl-diphospho-N-acetylmuramoyl-(N-acetylglucosamine)-L-alanyl-D-glutaminyl-L-lysyl-D-alanyl-D-alanine in the cytosol. glutamine synthetase, putative (EC 6.3.1.2), encoded by CR626927_1_911.
- ATP + NH3 + Undecaprenyl-diphospho-N-acetylmuramoyl--N-acetylglucosamine-L-ala-D-glu-meso-2-6-diaminopimeloyl-D-ala-D-ala → H+ + ADP + Phosphate + Undecaprenyl-diphospho-N-acetylmuramoyl-(N-acetylglucosamine)-L-alanyl-D-glutaminyl-meso-2,6-diaminopimeloyl-D-alanyl-D-alanine in the cytosol. glutamine synthetase, putative (EC 6.3.1.2), encoded by CR626927_1_911.

Subsystem: L-aspartate degradation III (anaerobic)